Pathway: Homologous recombination - Stutzerimonas stutzeri ATCC 17588 = LMG 11199
KEGG pathway psz03440
Organism: Stutzerimonas stutzeri ATCC 17588 = LMG 11199 (Prokaryotes > Bacteria > other Gammaproteobacteria > Stutzerimonas)
Genes are placed on KEGG's reference pathway by orthology. The organism may not use every step.
Class: Genetic Information Processing > Replication and repair

Homologous recombination (HR) is essential for the accurate repair of DNA double-strand breaks (DSBs), potentially lethal lesions. HR takes place in the late S-G2 phase of the cell cycle and involves the generation of a single-stranded region of DNA, followed by strand invasion, formation of a Holliday junction, DNA synthesis using the intact strand as a template, branch migration and resolution. It is investigated that RecA/Rad51 family proteins play a central role. The breast cancer susceptibility protein Brca2 and the RecQ helicase BLM (Bloom syndrome mutated) are tumor suppressors that maintain genome integrity, at least in part, through HR.

[Genes]
- recJ (PSTAB_2744): single-stranded-DNA-specific exonuclease RecJ [K07462; EC 3.1.-.-]
- PSTAB_1183: single-stranded DNA-binding protein [K03111]
- PSTAB_0700: putative single stranded DNA binding protein [K03111]
- recF (PSTAB_0003): recombination protein F [K03629]
- recO (PSTAB_1141): DNA repair protein RecO [K03584]
- recR (PSTAB_1720): recombination protein RecR [K06187]
- recA (PSTAB_1412): recombinase A [K03553]
- polA (PSTAB_0168): DNA polymerase I [K02335; EC 2.7.7.7]
- ruvA (PSTAB_2831): Holliday junction DNA helicase RuvA [K03550]
- ruvB (PSTAB_2830): Holliday junction DNA helicase RuvB [K03551; EC 5.6.2.4]
- ruvC (PSTAB_2832): Holliday junction resolvase [K01159; EC 3.1.21.10]
- recG (PSTAB_0195): ATP-dependent DNA helicase RecG [K03655; EC 5.6.2.4]
- recB (PSTAB_3426): exodeoxyribonuclease V beta chain [K03582; EC 3.1.11.5]
- recB (PSTAB_3994): exodeoxyribonuclease V, beta subunit [K03582; EC 3.1.11.5]
- recC (PSTAB_3427): exodeoxyribonuclease V gamma chain [K03583; EC 3.1.11.5]
- recC (PSTAB_3995): exodeoxyribonuclease V gamma chain [K03583; EC 3.1.11.5]
- recD (PSTAB_3425): exodeoxyribonuclease V alpha chain [K03581; EC 3.1.11.5]
- recD (PSTAB_3993): exodeoxyribonuclease V alpha chain [K03581; EC 3.1.11.5]
- dnaE (PSTAB_1456): DNA polymerase III subunit alpha [K02337; EC 2.7.7.7]
- dnaN (PSTAB_0002): DNA polymerase III subunit beta [K02338; EC 2.7.7.7]
- dnaX (PSTAB_1718): DNA polymerase III subunits gamma and tau [K02343; EC 2.7.7.7]
- holA (PSTAB_3724): DNA polymerase III subunit delta [K02340; EC 2.7.7.7]
- holB (PSTAB_2597): DNA polymerase III subunit delta' [K02341; EC 2.7.7.7]
- dnaQ (PSTAB_2136): DNA polymerase III subunit epsilon [K02342; EC 2.7.7.7]
- PSTAB_3859: exonuclease [K02342; EC 2.7.7.7]
- holC (PSTAB_3105): DNA polymerase III, chi subunit [K02339; EC 2.7.7.7]
- priA (PSTAB_0585): primosome assembly protein PriA [K04066; EC 5.6.2.4]
